One subsystem of AGORA2 Staphylococcus epidermidis NIH05001, a genome-scale metabolic model of Staphylococcus epidermidis NIH05001, version 2.01: 11 reactions and 13 genes.

reaction | equation | compartment | EC | gene rule | PMID
adenylsuccinate lyase | N6-(1,2-Dicarboxyethyl)-AMP <=> AMP + Fumarate | cytosol | 4.3.2.2 | (HMPREF9973_RS12265 or WP_002440416.1) or (HMPREF9973_RS12265 or WP_002440416.1) | -
adenylosuccinate lyase | (S)-2-[5-Amino-1-(5-phospho-D-ribosyl)imidazole-4-carboxamido]succinate <=> 5-Amino-1-(5-Phospho-D-ribosyl)imidazole-4-carboxamide + Fumarate | cytosol | 4.3.2.2 | (HMPREF9973_RS12265 or WP_002440416.1) or (HMPREF9973_RS12265 or WP_002440416.1) | -
Phosphoribosylaminoimidazolecarboxamide Formyltransferase | 10-Formyltetrahydrofolate + 5-Amino-1-(5-Phospho-D-ribosyl)imidazole-4-carboxamide <=> 5-Formamido-1-(5-phospho-D-ribosyl)imidazole-4-carboxamide + 5,6,7,8-Tetrahydrofolate | cytosol | 2.1.2.3 | 979221.3.1796_12.peg | -
IMP Cyclohydrolase | H2O + IMP <=> 5-Formamido-1-(5-phospho-D-ribosyl)imidazole-4-carboxamide | cytosol | 2.1.2.3, 3.5.4.10 | 979221.3.1796_12.peg | -
Glutamine Phosphoribosyldiphosphate Amidotransferase | L-glutamine + H2O + 5-Phospho-alpha-D-ribose 1-diphosphate => L-glutamate + Diphosphate + 5-Phospho-beta-D-ribosylamine | cytosol | 2.4.2.14 | 979221.3.1799.peg | -
phosphoribosylglycinamide synthetase | ATP + Glycine + 5-Phospho-beta-D-ribosylamine => ADP + N1-(5-Phospho-D-ribosyl)glycinamide + H+ + phosphate | cytosol | 6.3.4.13 | 979221.3.1795.peg | -
phosphoribosylglycinamide formyltransferase, irreversible | 10-Formyltetrahydrofolate + N1-(5-Phospho-D-ribosyl)glycinamide => N2-Formyl-N1-(5-phospho-D-ribosyl)glycinamide + H+ + 5,6,7,8-Tetrahydrofolate | cytosol | 2.1.2.2 | 979221.3.1797_3.peg | -
Phosphoribosylformylglycinamidine Synthase | ATP + N2-Formyl-N1-(5-phospho-D-ribosyl)glycinamide + L-glutamine + H2O => ADP + 2-(Formamido)-N1-(5-phospho-D-ribosyl)acetamidine + L-glutamate + H+ + phosphate | cytosol | 6.3.5.3 | 979221.3.1800_5.peg or 979221.3.1801_6.peg or 979221.3.1802_7.peg | -
phosphoribosylaminoimidazole synthase | ATP + 2-(Formamido)-N1-(5-phospho-D-ribosyl)acetamidine => ADP + 5-amino-1-(5-phospho-D-ribosyl)imidazole + 2 H+ + phosphate | cytosol | 6.3.3.1 | 979221.3.1798_8.peg | -
Phosphoribosylaminoimidazole carboxylase | 5-amino-1-(5-phospho-D-ribosyl)imidazole + ATP + Bicarbonate => 5-amino-1-(5-phospho-D-ribosyl)imidazole-4-carboxylate + ADP + H+ + phosphate | cytosol | 4.1.1.21 | 979221.3.1804_9.peg or 979221.3.1805_22.peg | -
phosphoribosylaminoimidazolesuccinocarboxamide synthase | 5-amino-1-(5-phospho-D-ribosyl)imidazole-4-carboxylate + L-aspartate + ATP => (S)-2-[5-Amino-1-(5-phospho-D-ribosyl)imidazole-4-carboxamido]succinate + ADP + H+ + phosphate | cytosol | 6.3.2.6 | 979221.3.1803_10.peg | -

Subsystem: Purine synthesis